Cell wall biosynthesis in Bacteroides sp. 20_3
Subsystem of AGORA 1.03 Bacteroides sp. 20_3, a genome-scale metabolic model of Bacteroides sp. 20_3. It holds 40 reactions and 28 genes.

1. glucosamine-1-phosphate N-acetyltransferase (G1PACT), EC 2.3.1.157, 2.3.1.4
   Acetyl-CoA + D-Glucosamine 1-phosphate → N-Acetyl-D-glucosamine 1-phosphate + CoA + H+  (cytosol)

2. glutamine synthetase (uaaAgld) (GLNSP1), EC 6.3.1.2
   ATP + Ammonium + Undecaprenyl-diphospho-N-acetylmuramoyl-(N-acetylglucosamine)-L-alanyl-D-glutamyl-L-lysyl-D-alanyl-D-alanine → ADP + H+ + phosphate + Undecaprenyl-diphospho-N-acetylmuramoyl-(N-acetylglucosamine)-L-alanyl-D-glutaminyl-L-lysyl-D-alanyl-D-alanine  (cytosol)
   Genes: 469591.4.peg.4040

3. phosphoglucosamine mutase (PGAMT), EC 5.4.2.10
   D-Glucosamine 1-phosphate ⇌ D-Glucosamine 6-phosphate  (cytosol)
   Genes: 469591.4.peg.1600

4. Polyglycerol-phosphate alpha-glucosyltransferase (PGPGT)
   Prenol-45n teichoic acid + 45 UDPglucose ⇌ 45 H+ + Prenol-45n teichoic acid-glucose substituted + 45 UDP  (cytosol)
   Genes: 469591.4.peg.1400 or 469591.4.peg.4759

5. DTDP-4-Dehydrorhamnose 3, 5-Epimerase (TDPDRE), EC 5.1.3.13
   dTDP-4-dehydro-6-deoxy-alpha-D-glucose(2-) → dTDP-4-dehydro-6-deoxy-L-mannose(2-)  (cytosol)
   Genes: 469591.4.peg.1766 or 469591.4.peg.2294 or 469591.4.peg.3226 or 469591.4.peg.3681

6. Myristoyl-lipoteichoic acid synthesis n=24 linked glucose substituted (TECA2S140)
   Myristoyllipoteichoic acid (n=24), linked, unsubstituted + 24 UDPglucose ⇌ 24 H+ + Myristoyllipoteichoic acid (n=24), linked, glucose substituted + 24 UDP  (cytosol)
   Genes: 469591.4.peg.1400 or 469591.4.peg.4759

7. Palmitoyl-lipoteichoic acid synthesis n=24 linked glucose substituted (TECA2S160)
   Palmitoyllipoteichoic acid (n=24), linked, unsubstituted + 24 UDPglucose ⇌ 24 H+ + Palmitoyllipoteichoic acid (n=24), linked, glucose substituted + 24 UDP  (cytosol)
   Genes: 469591.4.peg.1400 or 469591.4.peg.4759

8. Stearoyl-lipoteichoic acsd synthesis n=24 linked glucose substituted (TECA2S180)
   Stearoyllipoteichoic acid (n=24), linked, unsubstituted + 24 UDPglucose ⇌ 24 H+ + Stearoyllipoteichoic acid (n=24), linked, glucose substituted + 24 UDP  (cytosol)
   Genes: 469591.4.peg.1400 or 469591.4.peg.4759

9. Anteisopentadecanoyl-lipoteichoic acid synthesis n=24 linked glucose substituted (TECA2SAI15)
   Anteisopentadecanoyllipoteichoic acid (n=24), linked, unsubstituted + 24 UDPglucose ⇌ Anteisopentadecanoyllipoteichoic acid (n=24), linked, glucose substituted + 24 H+ + 24 UDP  (cytosol)
   Genes: 469591.4.peg.1400 or 469591.4.peg.4759

10. Anteisoheptadecanoyl-lipoteichoic acid synthesis n=24 linked glucose substituted (TECA2SAI17)
   Anteisoheptadecanoyllipoteichoic acid (n=24), linked, unsubstituted + 24 UDPglucose ⇌ Anteisoheptadecanoyllipoteichoic acid (n=24), linked, glucose substituted + 24 H+ + 24 UDP  (cytosol)
   Genes: 469591.4.peg.1400 or 469591.4.peg.4759

11. Isotetradecanoyl-lipoteichoic acid synthesis n=24 linked glucose substituted (TECA2SI14)
   Isotetradecanoyllipoteichoic acid (n=24), linked, unsubstituted + 24 UDPglucose ⇌ 24 H+ + Isotetradecanoyllipoteichoic acid (n=24), linked, glucose substituted + 24 UDP  (cytosol)
   Genes: 469591.4.peg.1400 or 469591.4.peg.4759

12. Isopentadecanoyl-lipoteichoic acid synthesis n=24 linked glucose substituted (TECA2SI15)
   Isopentadecanoyllipoteichoic acid (n=24), linked, unsubstituted + 24 UDPglucose ⇌ 24 H+ + Isopentadecanoyllipoteichoic acid (n=24), linked, glucose substituted + 24 UDP  (cytosol)
   Genes: 469591.4.peg.1400 or 469591.4.peg.4759

13. Isohexadecanoyl-lipoteichoic acid synthesis n=24 linked glucose substituted (TECA2SI16)
   Isohexadecanoyllipoteichoic acid (n=24), linked, unsubstituted + 24 UDPglucose ⇌ 24 H+ + Isohexadecanoyllipoteichoic acid (n=24), linked, glucose substituted + 24 UDP  (cytosol)
   Genes: 469591.4.peg.1400 or 469591.4.peg.4759

14. Isoheptadecanoyl-lipoteichoic acid synthesis n=24 linked glucose substituted (TECA2SI17)
   Isoheptadecanoyllipoteichoic acid (n=24), linked, unsubstituted + 24 UDPglucose ⇌ 24 H+ + Isoheptadecanoyllipoteichoic acid (n=24), linked, glucose substituted + 24 UDP  (cytosol)
   Genes: 469591.4.peg.1400 or 469591.4.peg.4759

15. myristoyl-lipoteichoic acid synthesis (n=24), linked, N-acetylglucosamine substituted (TECA5S140)
   Myristoyllipoteichoic acid (n=24), linked, unsubstituted + 24 UDP-N-acetyl-alpha-D-glucosamine(2-) ⇌ 24 H+ + Myristoyllipoteichoic acid (n=24), linked, N-acetyl-D-glucosamine + 24 UDP  (cytosol)
   Genes: 469591.4.peg.1230 or 469591.4.peg.1384 or 469591.4.peg.2278 or 469591.4.peg.329 or 469591.4.peg.771

16. palmitoyl-lipoteichoic acid synthesis (n=24), linked, N-acetylglucosamine substituted (TECA5S160)
   Palmitoyllipoteichoic acid (n=24), linked, unsubstituted + 24 UDP-N-acetyl-alpha-D-glucosamine(2-) ⇌ 24 H+ + Palmitoyllipoteichoic acid (n=24), linked, N-acetyl-D-glucosamine + 24 UDP  (cytosol)
   Genes: 469591.4.peg.1230 or 469591.4.peg.1384 or 469591.4.peg.2278 or 469591.4.peg.329 or 469591.4.peg.771

17. stearoyl-lipoteichoic acid synthesis (n=24), linked, N-acetylglucosamine substituted (TECA5S180)
   Stearoyllipoteichoic acid (n=24), linked, unsubstituted + 24 UDP-N-acetyl-alpha-D-glucosamine(2-) ⇌ 24 H+ + Stearoyllipoteichoic acid (n=24), linked, N-acetyl-D-glucosamine + 24 UDP  (cytosol)
   Genes: 469591.4.peg.1230 or 469591.4.peg.1384 or 469591.4.peg.2278 or 469591.4.peg.329 or 469591.4.peg.771

18. anteisopentadecanoyl-lipoteichoic acid synthesis (n=24), linked, N-acetylglucosamine substituted (TECA5SAI15)
   Anteisopentadecanoyllipoteichoic acid (n=24), linked, unsubstituted + 24 UDP-N-acetyl-alpha-D-glucosamine(2-) ⇌ Anteisopentadecanoyllipoteichoic acid (n=24), linked, N-acetyl-D-glucosamine + 24 H+ + 24 UDP  (cytosol)
   Genes: 469591.4.peg.1230 or 469591.4.peg.1384 or 469591.4.peg.2278 or 469591.4.peg.329 or 469591.4.peg.771

19. anteisoheptadecanoyl-lipoteichoic acid synthesis (n=24), linked, N-acetylglucosamine substituted (TECA5SAI17)
   Anteisoheptadecanoyllipoteichoic acid (n=24), linked, unsubstituted + 24 UDP-N-acetyl-alpha-D-glucosamine(2-) ⇌ Anteisoheptadecanoyllipoteichoic acid (n=24), linked, N-acetyl-D-glucosamine + 24 H+ + 24 UDP  (cytosol)
   Genes: 469591.4.peg.1230 or 469591.4.peg.1384 or 469591.4.peg.2278 or 469591.4.peg.329 or 469591.4.peg.771

20. isotetradecanoyl-lipoteichoic acid synthesis (n=24), linked, N-acetylglucosamine substituted (TECA5SI14)
   Isotetradecanoyllipoteichoic acid (n=24), linked, unsubstituted + 24 UDP-N-acetyl-alpha-D-glucosamine(2-) ⇌ 24 H+ + Isotetradecanoyllipoteichoic acid (n=24), linked, N-acetyl-D-glucosamine + 24 UDP  (cytosol)
   Genes: 469591.4.peg.1230 or 469591.4.peg.1384 or 469591.4.peg.2278 or 469591.4.peg.329 or 469591.4.peg.771

21. isopentadecanoyl-lipoteichoic acid synthesis (n=24), linked, N-acetylglucosamine substituted (TECA5SI15)
   Isopentadecanoyllipoteichoic acid (n=24), linked, unsubstituted + 24 UDP-N-acetyl-alpha-D-glucosamine(2-) ⇌ 24 H+ + Isopentadecanoyllipoteichoic acid (n=24), linked, N-acetyl-D-glucosamine + 24 UDP  (cytosol)
   Genes: 469591.4.peg.1230 or 469591.4.peg.1384 or 469591.4.peg.2278 or 469591.4.peg.329 or 469591.4.peg.771

22. isohexadecanoyl-lipoteichoic acid synthesis (n=24), linked, N-acetylglucosamine substituted (TECA5SI16)
   Isohexadecanoyllipoteichoic acid (n=24), linked, unsubstituted + 24 UDP-N-acetyl-alpha-D-glucosamine(2-) ⇌ 24 H+ + Isohexadecanoyllipoteichoic acid (n=24), linked, N-acetyl-D-glucosamine + 24 UDP  (cytosol)
   Genes: 469591.4.peg.1230 or 469591.4.peg.1384 or 469591.4.peg.2278 or 469591.4.peg.329 or 469591.4.peg.771

23. isoheptadecanoyl-lipoteichoic acid synthesis (n=24), linked, N-acetylglucosamine substituted (TECA5SI17)
   Isoheptadecanoyllipoteichoic acid (n=24), linked, unsubstituted + 24 UDP-N-acetyl-alpha-D-glucosamine(2-) ⇌ 24 H+ + Isoheptadecanoyllipoteichoic acid (n=24), linked, N-acetyl-D-glucosamine + 24 UDP  (cytosol)
   Genes: 469591.4.peg.1230 or 469591.4.peg.1384 or 469591.4.peg.2278 or 469591.4.peg.329 or 469591.4.peg.771

24. teichuronic acid n=45 unlinked GalNAc-GlcA repeated (TEICH45)
   45 UDP-N-acetyl-D-galactosamine(2-) + 45 UDP-D-glucuronate ⇌ 45 H+ + teichuronic acid (GlcA + GalNac, 45 repeating unit) + 45 UDP + 45 UMP  (cytosol)
   Genes: (469591.4.peg.2367 and 469591.4.peg.2477) or (469591.4.peg.2477 and 469591.4.peg.2932)

25. UDP-N-acetylenolpyruvoylglucosamine reductase (UAPGR), EC 1.3.1.98
   H+ + NADPH + UDP-N-acetyl-3-O-(1-carboxyvinyl)-D-glucosamine → NADP+ + UDP-N-acetylmuramate  (cytosol)
   Genes: 469591.4.peg.2612

26. UDP-N-acetylmuramoyl-L-alanine synthetase (UAMAS), EC 6.3.2.8
   L-alanine + ATP + UDP-N-acetylmuramate → ADP + H+ + phosphate + UDP-N-acetylmuramoyl-L-alanine  (cytosol)
   Genes: 469591.4.peg.3292

27. UDP-N-acetylmuramoyl-L-alanyl-D-glutamate synthetase (UAMAGS), EC 6.3.2.9
   ATP + D-Glutamate + UDP-N-acetylmuramoyl-L-alanine → ADP + H+ + phosphate + UDP-N-acetylmuramoyl-L-alanyl-D-glutamate  (cytosol)
   Genes: 469591.4.peg.3295

28. UDP-N-acetylmuramoyl-L-alanyl-D-glutamyl-meso-2,6-diaminopimelate synthetase (UAAGDS), EC 6.3.2.13
   meso-2,6-Diaminoheptanedioate + ATP + UDP-N-acetylmuramoyl-L-alanyl-D-glutamate → ADP + H+ + phosphate + UDP-N-acetylmuramoyl-L-alanyl-D-gamma-glutamyl-meso-2,6-diaminopimelate  (cytosol)
   Genes: 469591.4.peg.3297

29. UDP-N-acetylmuramoyl-L-alanyl-D-glutamyl-meso-2,6-diaminopimeloyl-D-alanyl-D-alanine synthetase (UGMDDS), EC 6.3.2.10
   D-Alanyl-D-alanine + ATP + UDP-N-acetylmuramoyl-L-alanyl-D-gamma-glutamyl-meso-2,6-diaminopimelate → ADP + H+ + phosphate + UDP-N-acetylmuramoyl-L-alanyl-D-glutamyl-meso-2,6-diaminopimeloyl-D-alanyl-D-alanine  (cytosol)
   Genes: 469591.4.peg.240 or 469591.4.peg.260

30. phospho-N-acetylmuramoyl-pentapeptide-transferase (meso-2,6-diaminopimelate) (PAPPT3), EC 2.7.8.13
   Undecaprenyl phosphate + UDP-N-acetylmuramoyl-L-alanyl-D-glutamyl-meso-2,6-diaminopimeloyl-D-alanyl-D-alanine → Undecaprenyl-diphospho-N-acetylmuramoyl-L-alanyl-D-glutamyl-meso-2,6-diaminopimeloyl-D-alanyl-D-alanine + UMP  (cytosol)
   Genes: 469591.4.peg.3296

31. UDP-N-acetylglucosamine-N-acetylmuramyl-(pentapeptide)pyrophosphoryl-undecaprenol N-acetylglucosamine transferase (UAGPT3), EC 2.4.1.227
   UDP-N-acetyl-alpha-D-glucosamine(2-) + Undecaprenyl-diphospho-N-acetylmuramoyl-L-alanyl-D-glutamyl-meso-2,6-diaminopimeloyl-D-alanyl-D-alanine → H+ + Undecaprenyl-diphospho-N-acetylmuramoyl-(N-acetylglucosamine)-L-ala-D-glu-meso-2,6-diaminopimeloyl-D-ala-D-ala + UDP  (cytosol)
   Genes: 469591.4.peg.3293

32. glutamine synthetase (uaagmda) (GLNSP3), EC 6.3.1.2
   ATP + Ammonium + Undecaprenyl-diphospho-N-acetylmuramoyl-(N-acetylglucosamine)-L-ala-D-glu-meso-2,6-diaminopimeloyl-D-ala-D-ala → ADP + H+ + phosphate + Undecaprenyl-diphospho-N-acetylmuramoyl-(N-acetylglucosamine)-L-alanyl-D-glutaminyl-meso-2,6-diaminopimeloyl-D-alanyl-D-alanine  (cytosol)
   Genes: 469591.4.peg.4040

33. Peptidoglycan subunit synthesis (PEPGLY)
   Peptidoglycan polymer (n-1 subunits) + H+ + Undecaprenyl-diphospho-N-acetylmuramoyl-(N-acetylglucosamine)-L-ala-D-glu-meso-2,6-diaminopimeloyl-D-ala-D-ala → Peptidoglycan polymer (n subunits) + CO2 + Undecaprenyl diphosphate  (cytosol)
   Genes: 469591.4.peg.2898

34. undecaprenyl-diphosphatase (UDCPDP)
   H2O + Undecaprenyl diphosphate → H+ + phosphate + Undecaprenyl phosphate  (cytosol)
   Genes: 469591.4.peg.4523

35. UDP-N-acetylglucosamine:undecaprenylphosphate N-acetylglucosamine -1-phosphate transferase (ACGAMT)
   UDP-N-acetyl-alpha-D-glucosamine(2-) + Undecaprenyl phosphate → UMP + Undecaprenyl diphospho N-acetyl-glucosamine  (cytosol)
   Genes: 469591.4.peg.1230 or 469591.4.peg.1384 or 469591.4.peg.2278 or 469591.4.peg.329 or 469591.4.peg.771

36. phospho-N-acetylmuramoyl-pentapeptide-transferase (gamma-glutamate) (PAPPT2), EC 2.7.8.13
   UDP-N-acetylmuramoyl-L-alanyl-gamma-D-glutamyl-L-lysyl-D-alanyl-D-alanine + Undecaprenyl phosphate → Undecaprenyl-diphospho-N-acetylmuramoyl-L-alanyl-gamma-D-glutamyl-L-lysyl-D-alanyl-D-alanine + UMP  (cytosol)
   Genes: 469591.4.peg.3296

37. UDP-N-acetylglucosamine-N-acetylmuramyl-(pentapeptide)pyrophosphoryl-undecaprenol N-acetylglucosamine transferase (UAGPT2), EC 2.4.1.227
   Undecaprenyl-diphospho-N-acetylmuramoyl-L-alanyl-gamma-D-glutamyl-L-lysyl-D-alanyl-D-alanine + UDP-N-acetyl-alpha-D-glucosamine(2-) → H+ + Undecaprenyl-diphospho-N-acetylmuramoyl-(N-acetylglucosamine)-L-alanyl-gamma-D-glutamyl-L-lysyl-D-alanyl-D-alanine + UDP  (cytosol)
   Genes: 469591.4.peg.3293

38. glutamine synthetase (uaaGgla) (GLNSP2), EC 6.3.1.2, 6.3.5.-
   ATP + Ammonium + Undecaprenyl-diphospho-N-acetylmuramoyl-(N-acetylglucosamine)-L-alanyl-gamma-D-glutamyl-L-lysyl-D-alanyl-D-alanine → ADP + H+ + phosphate + Undecaprenyl-diphospho-N-acetylmuramoyl-(N-acetylglucosamine)-L-alanyl-D-isoglutaminyl-L-lysyl-D-alanyl-D-alanine  (cytosol)
   Genes: 469591.4.peg.4040

39. Undecaprenyl diphosphate synthase (UDCPDPS), EC 2.5.1, 2.5.1.31, 2.5.1.
   Farnesyl diphosphate + 8 Isopentenyl diphosphate → 8 Diphosphate + Undecaprenyl diphosphate  (cytosol)

40. URFGTT, EC 2.1.1.163, 2.1.1.201
   2-Octaprenyl-6-methoxy-1,4-benzoquinone + S-Adenosyl-L-methionine → 2-Octaprenyl-3-methyl-6-methoxy-1,4-benzoquinone + S-Adenosyl-L-homocysteine + H+  (cytosol)
   Genes: 469591.4.peg.1932 or 469591.4.peg.4310